One subsystem of Path2Models BMID000000141365, a genome-scale metabolic model of Marinomonas posidonica (strain CECT 7376 / NCIMB 14433 / IVIA-Po-181): 26 reactions and 33 genes.
The model assigns no subsystems; reactions are grouped by the KEGG pathway of their KEGG reaction, so a group may be only a fragment of its pathway. Arrows are two-way because the pipeline did not curate directions.

reaction | equation | compartment | EC | gene rule | PMID
oxalosuccinate carboxy-lyase (2-oxoglutarate-forming) | H(+) + oxalatosuccinate(3-) ⇌ CO(2) + 2-oxoglutarate | intracellular | 1.1.1.41, 1.1.1.42, 4.1.1.- | Mar181_0967 or MetaCyc_GI6N_998_MONOMER | -
R00621 | 2 H(+) + 2-oxoglutarate + Thiamine diphosphate ⇌ CO(2) + 3-Carboxy-1-hydroxypropyl-ThPP | intracellular | 1.2.4.2 | Mar181_1268 or Mar181_0045 or Mar181_1269 or Mar181_1270 | -
R03316 | [Dihydrolipoyllysine-residue succinyltransferase] S-succinyldihydrolipoyllysine + Thiamine diphosphate ⇌ 3-Carboxy-1-hydroxypropyl-ThPP + Enzyme N6-(lipoyl)lysine | intracellular | 1.2.4.2 | Mar181_1268 or Mar181_0045 or Mar181_1269 or Mar181_1270 | -
R03270 | H(+) + [Dihydrolipoyllysine-residue acetyltransferase] S-acetyldihydrolipoyllysine + Thiamine diphosphate ⇌ 2-Hydroxyethyl-ThPP + Enzyme N6-(lipoyl)lysine | intracellular | 1.2.4.1 | Mar181_1670 or Mar181_0045 or Mar181_1270 or Mar181_1671 | -
pyruvate:thiamin diphosphate acetaldehydetransferase (decarboxylating) | H(+) + H(+) + pyruvate + Thiamine diphosphate ⇌ CO(2) + 2-Hydroxyethyl-ThPP | intracellular | 1.2.4.1, 2.2.1.6, 4.1.1.1 | Mar181_1670 or Mar181_2585 or Mar181_2586 or Mar181_0045 or Mar181_1270 or Mar181_1671 or MetaCyc_GI6N_1726_MONOMER | -
ATP:oxaloacetate carboxy-lyase (transphosphorylating;phosphoenolpyruvate-forming) | CO(2) + ADP + phosphoenolpyruvate ⇌ ATP + oxaloacetate | intracellular | 4.1.1.49 | Mar181_0752 or Mar181_2648 or MetaCyc_GI6N_783_MONOMER | -
acetyl-CoA:oxaloacetate C-acetyltransferase (thioester-hydrolysing) | H2O + acetyl-CoA(4-) + oxaloacetate ⇌ H(+) + CoA + citrate | intracellular | 2.3.3.1, 2.3.3.3, 4.1.3.7 | Mar181_1263 or MetaCyc_GI6N_1297_MONOMER | -
citrate hydro-lyase (cis-aconitate-forming) | H2O + cis-aconitate(3-) ⇌ citrate | intracellular | 4.2.1.3, 4.2.1.4 | Mar181_1888 or MetaCyc_GI6N_1958_MONOMER | -
acetyl-CoA:oxaloacetate C-acetyltransferase [(pro-S)-carboxymethyl-forming, ADP-phosphorylating] | CoA + citrate + ATP ⇌ acetyl-CoA(4-) + oxaloacetate + ADP + phosphate | intracellular | 2.3.3.8, 4.1.3.6 | Mar181_1263 | -
acetyl-CoA:enzyme N6-(dihydrolipoyl)lysine S-acetyltransferase | dihydrolipoylprotein + acetyl-CoA(4-) ⇌ CoA + [Dihydrolipoyllysine-residue acetyltransferase] S-acetyldihydrolipoyllysine | intracellular | 2.3.1.12 | Mar181_1671 or Mar181_0045 or Mar181_1270 or Mar181_1670 | -
pyruvate:ferredoxin 2-oxidoreductase (CoA-acetylating) | H(+) + CO(2) + reduced ferredoxin + acetyl-CoA(4-) ⇌ CoA + oxidized ferredoxin + pyruvate | intracellular | 1.2.7.-, 1.2.7.1 | Mar181_0045 or Mar181_1270 or Mar181_1670 or Mar181_1671 | -
2-oxoglutarate:ferredoxin oxidoreductase (decarboxylating) | 2 H(+) + CO(2) + 2 reduced ferredoxin + succinyl-CoA(5-) ⇌ CoA + 2 oxidized ferredoxin + 2-oxoglutarate | intracellular | 1.2.7.3 | Mar181_0045 or Mar181_1268 or Mar181_1269 or Mar181_1270 | -
Isocitrate:NAD+ oxidoreductase (decarboxylating) | NAD(+) + isocitrate(3-) ⇌ NADH(2-) + CO(2) + 2-oxoglutarate | intracellular | 1.1.1.286, 1.1.1.41 | Mar181_0967 | -
GTP:oxaloacetate carboxy-lyase (adding GTP;phosphoenolpyruvate-forming) | H(+) + oxaloacetate + GTP ⇌ CO(2) + GDP(2-) + phosphoenolpyruvate | intracellular | 4.1.1.32 | Mar181_0752 or Mar181_2648 | -
ITP:oxaloacetate carboxy-lyase (adding ITP; phosphoenolpyruvate-forming) | H(+) + CO(2) + phosphoenolpyruvate + IDP ⇌ ITP(3-) + oxaloacetate | intracellular | 4.1.1.32, 4.1.1.49 | Mar181_0752 or Mar181_2648 | -
Succinate:CoA ligase (IDP-forming) | H(+) + phosphate + IDP + succinyl-CoA(5-) ⇌ CoA + succinate(2-) + ITP(3-) | intracellular | 6.2.1.4 | Mar181_1271 or Mar181_1272 | -
Succinate:CoA ligase (ADP-forming) | ADP + phosphate + succinyl-CoA(5-) ⇌ CoA + succinate(2-) + ATP | intracellular | 6.2.1.4, 6.2.1.5 | Mar181_1271 or Mar181_1272 | -
Succinate:CoA ligase (GDP-forming) | H(+) + CoA + succinate(2-) + GTP ⇌ GDP(2-) + phosphate + succinyl-CoA(5-) | intracellular | 6.2.1.4 | Mar181_1271 or Mar181_1272 | -
succinyl-CoA:enzyme N6-(dihydrolipoyl)lysine S-succinyltransferase | dihydrolipoylprotein + succinyl-CoA(5-) ⇌ CoA + [Dihydrolipoyllysine-residue succinyltransferase] S-succinyldihydrolipoyllysine | intracellular | 2.3.1.61 | Mar181_1269 or Mar181_0045 or Mar181_1268 or Mar181_1270 | -
Succinate:ubiquinone oxidoreductase | succinate(2-) + Ubiquinone ⇌ Ubiquinol + fumarate(2-) | intracellular | 1.3.5.1 | Mar181_1264 or Mar181_1265 or Mar181_1266 or Mar181_1267 or Mar181_1715 | -
(S)-malate hydro-lyase (fumarate-forming) | H2O + fumarate(2-) ⇌ (S)-malate | intracellular | 4.2.1.2 | Mar181_1649 or Mar181_2944 or MetaCyc_GI6N_1702_MONOMER or MetaCyc_GI6N_3036_MONOMER | -
(S)-malate:NAD+ oxidoreductase | H(+) + NADH(2-) + oxaloacetate ⇌ NAD(+) + (S)-malate | intracellular | 1.1.1.299, 1.1.1.37, 1.1.1.38 | MetaCyc_GI6N_40_MONOMER | -
enzyme N6-(dihydrolipoyl)lysine:NAD+ oxidoreductase | H(+) + NADH(2-) + Enzyme N6-(lipoyl)lysine ⇌ dihydrolipoylprotein + NAD(+) | intracellular | 1.8.1.4 | Mar181_0045 or Mar181_1270 or Mar181_1268 or Mar181_1269 or Mar181_1670 or Mar181_1671 | -
Pyruvate:carbon-dioxide ligase (ADP-forming) | pyruvate + ATP + bicarbonate ⇌ H(+) + oxaloacetate + ADP + phosphate | intracellular | 6.4.1.1 | Mar181_0679 or Mar181_0680 or Mar181_0681 | -
Isocitrate:NADP+ oxidoreductase | H(+) + oxalatosuccinate(3-) + NADPH ⇌ NADP(+) + isocitrate(3-) | intracellular | 1.1.1.42 | Mar181_0967 | -
isocitrate hydro-lyase (cis-aconitate-forming) | H2O + cis-aconitate(3-) ⇌ isocitrate(3-) | intracellular | 4.2.1.3 | Mar181_1888 | -

Genes: Mar181_1670, Mar181_2585, Mar181_2586, Mar181_0045, Mar181_1270, Mar181_1671, MetaCyc_GI6N_1726_MONOMER, Mar181_1268, Mar181_1269, Mar181_0752, Mar181_2648, MetaCyc_GI6N_783_MONOMER, Mar181_1271, Mar181_1272, Mar181_0967, MetaCyc_GI6N_998_MONOMER, Mar181_1649, Mar181_2944, MetaCyc_GI6N_1702_MONOMER, MetaCyc_GI6N_3036_MONOMER, Mar181_1888, MetaCyc_GI6N_1958_MONOMER, Mar181_1263, MetaCyc_GI6N_1297_MONOMER, Mar181_0679, Mar181_0680, Mar181_0681, Mar181_1264, Mar181_1265, Mar181_1266, Mar181_1267, Mar181_1715, MetaCyc_GI6N_40_MONOMER

Subsystem: Citrate cycle (TCA cycle)